Pathway: Lysine biosynthesis - Pseudomonas sp. CCOS 191
KEGG pathway psec00300
Organism: Pseudomonas sp. CCOS 191 (Prokaryotes > Bacteria > other Gammaproteobacteria > Pseudomonas)
The steps and any description are KEGG's general ones. This genome's genes are matched to them by orthology.
Class: Metabolism > Amino acid metabolism

Lysine biosynthesis, succinyl-DAP pathway, aspartate => lysine (module M00016, complete in this genome):
1. L-Aspartate => 4-Phospho-L-aspartate. ATP + L-Aspartate <=> ADP + 4-Phospho-L-aspartate (R00480, EC 2.7.2.4). Catalysed by aspartate kinase: lysC (CCOS191_1442).
2. 4-Phospho-L-aspartate => L-Aspartate 4-semialdehyde. L-Aspartate 4-semialdehyde + Orthophosphate + NADP+ <=> 4-Phospho-L-aspartate + NADPH + H+ (R02291, EC 1.2.1.11). Catalysed by aspartate-semialdehyde dehydrogenase: asd (CCOS191_1561).
3. L-Aspartate 4-semialdehyde => (2S,4S)-4-Hydroxy-2,3,4,5-tetrahydrodipicolinate. L-Aspartate 4-semialdehyde + Pyruvate <=> (2S,4S)-4-Hydroxy-2,3,4,5-tetrahydrodipicolinate + H2O (R10147, EC 4.3.3.7). Catalysed by 4-hydroxy-tetrahydrodipicolinate synthase: CCOS191_3972, CCOS191_2461, dapA (CCOS191_4047).
4. (2S,4S)-4-Hydroxy-2,3,4,5-tetrahydrodipicolinate => 2,3,4,5-Tetrahydrodipicolinate. 2,3,4,5-Tetrahydrodipicolinate + NAD+ + H2O <=> (2S,4S)-4-Hydroxy-2,3,4,5-tetrahydrodipicolinate + NADH + H+ (R04198, EC 1.17.1.8). Catalysed by 4-hydroxy-tetrahydrodipicolinate reductase: dapB (CCOS191_0678). Alternatively: 2,3,4,5-Tetrahydrodipicolinate + NADP+ + H2O <=> (2S,4S)-4-Hydroxy-2,3,4,5-tetrahydrodipicolinate + NADPH + H+ (R04199, EC 1.17.1.8). Catalysed by 4-hydroxy-tetrahydrodipicolinate reductase: dapB.
5. 2,3,4,5-Tetrahydrodipicolinate => N-Succinyl-2-L-amino-6-oxoheptanedioate. Succinyl-CoA + 2,3,4,5-Tetrahydrodipicolinate + H2O <=> CoA + N-Succinyl-2-L-amino-6-oxoheptanedioate (R04365, EC 2.3.1.117). Catalysed by 2,3,4,5-tetrahydropyridine-2,6-dicarboxylate N-succinyltransferase: dapD (CCOS191_1110).
6. N-Succinyl-2-L-amino-6-oxoheptanedioate <=> N-Succinyl-LL-2,6-diaminoheptanedioate. N-Succinyl-LL-2,6-diaminoheptanedioate + 2-Oxoglutarate <=> N-Succinyl-2-L-amino-6-oxoheptanedioate + L-Glutamate (R04475, EC 2.6.1.17). Catalysed by acetylornithine/N-succinyldiaminopimelate aminotransferase: argD2 (CCOS191_4952); N-succinyldiaminopimelate aminotransferase: CCOS191_1113.
7. N-Succinyl-LL-2,6-diaminoheptanedioate => LL-2,6-Diaminoheptanedioate. N-Succinyl-LL-2,6-diaminoheptanedioate + H2O <=> Succinate + LL-2,6-Diaminoheptanedioate (R02734, EC 3.5.1.18). Catalysed by succinyl-diaminopimelate desuccinylase: dapE (CCOS191_1105).
8. LL-2,6-Diaminoheptanedioate <=> meso-2,6-Diaminoheptanedioate (R02735, EC 5.1.1.7). Catalysed by diaminopimelate epimerase: dapF1 (CCOS191_3012), dapF (CCOS191_0145).
9. meso-2,6-Diaminoheptanedioate => L-Lysine. meso-2,6-Diaminoheptanedioate <=> L-Lysine + CO2 (R00451, EC 4.1.1.20). Catalysed by diaminopimelate decarboxylase: lysA1 (CCOS191_0146), lysA2 (CCOS191_1651).

Further reactions:
meso-2,6-Diaminoheptanedioate => UDP-N-acetylmuramoyl-L-alanyl-gamma-D-glutamyl-meso-2,6-diaminopimelate. ATP + UDP-N-acetylmuramoyl-L-alanyl-D-glutamate + meso-2,6-Diaminoheptanedioate <=> ADP + Orthophosphate + UDP-N-acetylmuramoyl-L-alanyl-gamma-D-glutamyl-meso-2,6-diaminopimelate (R02788, EC 6.3.2.13). Catalysed by UDP-N-acetylmuramoyl-L-alanyl-D-glutamate--2,6-diaminopimelate ligase: murE (CCOS191_4398).
UDP-N-acetylmuramoyl-L-alanyl-gamma-D-glutamyl-meso-2,6-diaminopimelate => UDP-N-acetylmuramoyl-L-alanyl-D-glutamyl-6-carboxy-L-lysyl-D-alanyl-D-alanine. ATP + UDP-N-acetylmuramoyl-L-alanyl-gamma-D-glutamyl-meso-2,6-diaminopimelate + D-Alanyl-D-alanine <=> ADP + Orthophosphate + UDP-N-acetylmuramoyl-L-alanyl-D-glutamyl-6-carboxy-L-lysyl-D-alanyl-D-alanine (R04617, EC 6.3.2.10). Catalysed by UDP-N-acetylmuramoyl-tripeptide--D-alanyl-D-alanine ligase: murF (CCOS191_4397).
L-Homoserine <=> L-Aspartate 4-semialdehyde. L-Homoserine + NAD+ <=> L-Aspartate 4-semialdehyde + NADH + H+ (R01773, EC 1.1.1.3). Catalysed by homoserine dehydrogenase: hom (CCOS191_1089).
L-Homoserine <=> L-Aspartate 4-semialdehyde. L-Homoserine + NADP+ <=> L-Aspartate 4-semialdehyde + NADPH + H+ (R01775, EC 1.1.1.3). Catalysed by homoserine dehydrogenase: hom.

Compounds on the reference map, across all species:
Acetyl-CoA; 2-Oxoglutarate; L-Lysine; L-Aspartate; L-Homoserine; 2-Oxoadipate; L-Aspartate 4-semialdehyde; N6-(L-1,3-Dicarboxypropyl)-L-lysine; LL-2,6-Diaminoheptanedioate; meso-2,6-Diaminoheptanedioate; L-2-Aminoadipate; (R)-2-Hydroxybutane-1,2,4-tricarboxylate; 4-Phospho-L-aspartate; L-2-Amino-6-oxoheptanedioate; 2,3,4,5-Tetrahydrodipicolinate; (Z)-But-1-ene-1,2,4-tricarboxylate; L-2-Aminoadipate 6-semialdehyde; N6-Acetyl-LL-2,6-diaminoheptanedioate; N-Succinyl-LL-2,6-diaminoheptanedioate; N-Succinyl-2-L-amino-6-oxoheptanedioate; UDP-N-acetylmuramoyl-L-alanyl-gamma-D-glutamyl-meso-2,6-diaminopimelate; UDP-N-acetylmuramoyl-L-alanyl-D-glutamyl-6-carboxy-L-lysyl-D-alanyl-D-alanine; alpha-Aminoadipoyl-S-acyl enzyme; N-Acetyl-L-2-amino-6-oxopimelate; L-2-Aminoadipate adenylate; Homoisocitrate; L-Pyrrolysine; LysW-gamma-L-alpha-aminoadipate; LysW-gamma-L-alpha-aminoadipyl 6-phosphate; LysW-gamma-L-alpha-aminoadipate 6-semialdehyde; LysW-gamma-L-lysine; (2S,4S)-4-Hydroxy-2,3,4,5-tetrahydrodipicolinate; (2R,3R)-3-Methylornithine; (2R,3R)-3-Methylornithinyl-N6-lysine; (2R,3R)-3-Methylglutamyl-5-semialdehyde-N6-lysine

Modules complete in this genome:
Lysine biosynthesis, succinyl-DAP pathway, aspartate => lysine (M00016)

Related pathways:
Glycolysis / Gluconeogenesis; Citrate cycle (TCA cycle); Alanine, aspartate and glutamate metabolism; Glycine, serine and threonine metabolism; Lysine degradation; Peptidoglycan biosynthesis; Pyruvate metabolism
